Oleispira_sp_MAG_02_testmultiplegenomes (TheMEMOLab/SalmonMicrobialGenomeAtlas_SMGA): Purine synthesis
Organism: an organism or community that the file does not name
8 reactions and 8 genes.

reaction | equation | compartment | EC | gene rule | PMID
AICART: Phosphoribosylaminoimidazolecarboxamide Formyltransferase | 10-Formyltetrahydrofolate + 5-Amino-1-(5-Phospho-D-ribosyl)imidazole-4-carboxamide <=> 5-Formamido-1-(5-phospho-D-ribosyl)imidazole-4-carboxamide + 5,6,7,8-Tetrahydrofolate | cytosol | 2.1.2.3 | Oleispira_sp._MAG_02__testmultiplegenomes.RAST.CDS.819 | -
IMPC: IMP Cyclohydrolase | H2O + IMP <=> 5-Formamido-1-(5-phospho-D-ribosyl)imidazole-4-carboxamide | cytosol | 2.1.2.3, 3.5.4.10 | Oleispira_sp._MAG_02__testmultiplegenomes.RAST.CDS.819 | -
GLUPRT: Glutamine Phosphoribosyldiphosphate Amidotransferase | L-glutamine + H2O + 5-Phospho-alpha-D-ribose 1-diphosphate => L-glutamate + Diphosphate + 5-Phospho-beta-D-ribosylamine | cytosol | 2.4.2.14 | Oleispira_sp._MAG_02__testmultiplegenomes.RAST.CDS.810 | -
PRAGS: phosphoribosylglycinamide synthetase | ATP + Glycine + 5-Phospho-beta-D-ribosylamine => ADP + N1-(5-Phospho-D-ribosyl)glycinamide + H+ + phosphate | cytosol | - | Oleispira_sp._MAG_02__testmultiplegenomes.RAST.CDS.818 | -
GARFTi: phosphoribosylglycinamide formyltransferase, irreversible | 10-Formyltetrahydrofolate + N1-(5-Phospho-D-ribosyl)glycinamide => N2-Formyl-N1-(5-phospho-D-ribosyl)glycinamide + H+ + 5,6,7,8-Tetrahydrofolate | cytosol | - | - | -
GART: GAR transformylase-T | ATP + Formate + N1-(5-Phospho-D-ribosyl)glycinamide => ADP + N2-Formyl-N1-(5-phospho-D-ribosyl)glycinamide + H+ + phosphate | cytosol | 2.1.2, 2.1.2.- | Oleispira_sp._MAG_02__testmultiplegenomes.RAST.CDS.1769 | -
PRAIS: phosphoribosylaminoimidazole synthase | ATP + 2-(Formamido)-N1-(5-phospho-D-ribosyl)acetamidine => ADP + 5-amino-1-(5-phospho-D-ribosyl)imidazole + 2 H+ + phosphate | cytosol | 6.3.3.1 | Oleispira_sp._MAG_02__testmultiplegenomes.RAST.CDS.812 | -
PRASCSi: phosphoribosylaminoimidazolesuccinocarboxamide synthase | 5-amino-1-(5-phospho-D-ribosyl)imidazole-4-carboxylate + L-aspartate + ATP => (S)-2-[5-Amino-1-(5-phospho-D-ribosyl)imidazole-4-carboxamido]succinate + ADP + H+ + phosphate | cytosol | 6.3.2.6 | Oleispira_sp._MAG_02__testmultiplegenomes.RAST.CDS.593 or Oleispira_sp._MAG_02__testmultiplegenomes.RAST.CDS.296 or Oleispira_sp._MAG_02__testmultiplegenomes.RAST.CDS.25 | -